One subsystem of AGORA2 Streptococcus agalactiae GB00963, a genome-scale metabolic model of Streptococcus agalactiae GB00963, version 2.01: 12 reactions and 17 genes.

- D-Erythrose 4-phosphate + Water + Phosphoenolpyruvate => 2-Dehydro-3-deoxy-D-arabino-heptonate 7-phosphate + hydrogenphosphate in the cytosol. 3-deoxy-D-arabino-heptulosonate 7-phosphate synthetase (EC 4.1.2.15), encoded by unknown genes and SAG0372_RS0105150. MetaNetX MNXR1486.
- 2-Dehydro-3-deoxy-D-arabino-heptonate 7-phosphate => 3-Dehydroquinate + hydrogenphosphate in the cytosol. 3-dehydroquinate synthase (EC 4.2.3.4), encoded by SAG0372_RS0108680 or WP_001195728.1. MetaNetX MNXR1594.
- 3-Dehydroquinate => 3-Dehydroshikimate + Water in the cytosol. 3-dehydroquinate dehydratase, irreversible (EC 4.2.1.10), encoded by SAG0372_RS0108675 or WP_000589158.1. MetaNetX MNXR55233.
- 3-Dehydroshikimate + proton + Nicotinamide adenine dinucleotide phosphate - reduced <=> Nicotinamide adenine dinucleotide phosphate + Shikimate in the cytosol. shikimate dehydrogenase (EC 1.1.1.25), encoded by SAG0372_RS0105120 or WP_001086868.1. MetaNetX MNXR55917.
- ATP + Shikimate => ADP + proton + Shikimate 5-phosphate in the cytosol. shikimate kinase (EC 2.7.1.71), encoded by 1154963.3.1551_1.peg. MetaNetX MNXR4842.
- Phosphoenolpyruvate + Shikimate 5-phosphate <=> 5-O-(1-Carboxyvinyl)-3-phosphoshikimate + hydrogenphosphate in the cytosol. 3-phosphoshikimate 1-carboxyvinyltransferase (EC 2.5.1.19), encoded by 1154963.3.1552_6.peg. MetaNetX MNXR4464.
- 5-O-(1-Carboxyvinyl)-3-phosphoshikimate => chorismate + hydrogenphosphate in the cytosol. chorismate synthase (EC 4.2.3.5), encoded by 1154963.3.1707.peg. MetaNetX MNXR1160.
- chorismate => Prephenate in the cytosol. chorismate mutase (EC 5.4.99.5), encoded by 1154963.3.102_10.peg or 1154963.3.863_10.peg. MetaNetX MNXR1159.
- L-Arogenate + Oxaloacetate <=> L-aspartate + Prephenate in the cytosol. L-arogenate:2-oxoglutarate aminotransferase (EC 2.6.1.57), encoded by 1154963.3.763_18.peg or 1154963.3.849_21.peg. MetaNetX MNXR8691.
- 2 L-dopa + 2 2-Oxoglutarate <=> 2 3-(4-hydroxyphenyl)pyruvate + 2 L-glutamate + O2 in the cytosol. 3,4-Dihydroxy-L-phenylalanine:2-oxoglutarate aminotransferase, encoded by WP_000587955.1.
- 2-Oxoglutarate + L-phenylalanine <=> L-glutamate + keto-phenylpyruvate in the cytosol. Phenylalanine Transaminase (EC 2.6.1.1, 2.6.1.42, 2.6.1.5, 2.6.1.57, 2.6.1.58, 2.6.1.9), encoded by 1154963.3.763_18.peg or 1154963.3.849_21.peg. Rhea 25155; KEGG R00694; MetaNetX MNXR102631.
- proton + L-phenylalanine => Carbon dioxide + 2-phenylethanamine in the cytosol. L-Phenylalanine Carboxy-Lyase (EC 4.1.1.28, 4.1.1.53), encoded by SAG0372_RS0102200 or WP_000019275.1. Rhea 19720; KEGG R00699; MetaNetX MNXR102650.

Subsystem: Phenylalanine metabolism